Cecum.out.p_ctg.gfa.seq.fa.len.circular.fa.152 (ParkinsonLab/ChickenGIT_modeling): ethylene glycol degradation
Organism: an organism or community that the file does not name
4 reactions and 2 genes.

- NAD + 1,2-Ethanediol ⇌ H+ + NADH + Glycolaldehyde in the cytosol. 1,2-Ethanediol:NAD+ oxidoreductase (EC 1.1.1.77), encoded by Cecum_out_p_ctg_gfa_seq_fa_len_circular__1288627_1287488 or Cecum_out_p_ctg_gfa_seq_fa_len_circular__583890_581332.
- NAD + 1,2-Propanediol ⇌ H+ + NADH + L-Lactaldehyde in the cytosol. Propane-1,2-diol:NAD+ oxidoreductase (EC 1.1.1.77), encoded by Cecum_out_p_ctg_gfa_seq_fa_len_circular__1288627_1287488 or Cecum_out_p_ctg_gfa_seq_fa_len_circular__583890_581332.
- NAD + (2S)-propane-1,2-diol ⇌ H+ + NADH + L-Lactaldehyde in the cytosol. (S)-Propane-1,2-diol:NAD+ oxidoreductase (EC 1.1.1.77), encoded by Cecum_out_p_ctg_gfa_seq_fa_len_circular__1288627_1287488 or Cecum_out_p_ctg_gfa_seq_fa_len_circular__583890_581332.
- NAD + (R)-1,2-Propanediol ⇌ H+ + NADH + D-Lactaldehyde in the cytosol. (R)-Propane-1,2-diol:NAD+ oxidoreductase (EC 1.1.1.77), encoded by Cecum_out_p_ctg_gfa_seq_fa_len_circular__1288627_1287488 or Cecum_out_p_ctg_gfa_seq_fa_len_circular__583890_581332.